A KEGG organism pathway
Organism: Piliocolobus tephrosceles (Ugandan red Colobus) (Eukaryotes > Animals > Mammals > Primates) (part 12 of 14)
The steps and any description are KEGG's general ones. This genome's genes are matched to them by orthology.

Further reactions:
  Paragloboside <=> III3Fuc-nLc4Cer. GDP-L-fucose + Paragloboside <=> GDP + III3Fuc-nLc4Cer (R06025, EC 2.4.1.152, 2.4.1.65, 2.4.1.-). Catalysed by galactoside 3(4)-fucosyltransferase 3: 111532485; 4-galactosyl-N-acetylglucosaminide 3-alpha-L-fucosyltransferase: FUT9; galactoside alpha-1,3-fucosyltransferase 4: FUT4; galactoside alpha-1,3-fucosyltransferase 5: 111534551.
  Paragloboside <=> IV4Gala-nLc4-Cer. UDP-D-galactose + Paragloboside <=> UDP + IV4Gala-nLc4-Cer (R11375, EC 2.4.1.228). Catalysed by lactosylceramide 4-alpha-galactosyltransferase: A4GALT.
  Paragloboside <=> PX2. UDP-N-acetyl-D-galactosamine + Paragloboside <=> UDP + PX2 (R11378, EC 2.4.1.79). Catalysed by galactosylgalactosylglucosylceramide beta-D-acetylgalactosaminyltransferase: B3GALNT1.
  Dolichyl diphosphate <=> Dolichyl phosphate. Dolichyl diphosphate + H2O <=> Dolichyl phosphate + Orthophosphate (R01004, EC 3.6.1.43). Catalysed by dolichyldiphosphatase: DOLPP1 (111545859).
  Peptide <=> L-Proline. Peptide + H2O <=> L-Proline + Peptide (R00135, EC 3.4.11.5). Catalysed by cytosol aminopeptidase: LAP3.
  Pyridoxal <=> Pyridoxal phosphate. Pyridoxal phosphate + H2O <=> Pyridoxal + Orthophosphate (R00173, EC 3.1.3.74). Catalysed by pyridoxal phosphatase: PDXP; pyridoxal phosphate phosphatase PHOSPHO2: PHOSPHO2.
  P1,P3-Bis(5'-adenosyl) triphosphate <=> ADP. P1,P3-Bis(5'-adenosyl) triphosphate + H2O <=> ADP + AMP (R00187, EC 3.6.1.29). Catalysed by bis(5'-adenosyl)-triphosphatase: FHIT (111533955); ectonucleotide pyrophosphatase/phosphodiesterase family member 4: ENPP4 (111543112).
  4-Hydroxy-2-oxoglutarate <=> Glyoxylate. 4-Hydroxy-2-oxoglutarate <=> Pyruvate + Glyoxylate (R00470, EC 4.1.3.16). Catalysed by 4-hydroxy-2-oxoglutarate aldolase: HOGA1.
  L-Asparagine <=> L-Aspartate. L-Asparagine + H2O <=> L-Aspartate + Ammonia (R00485, EC 3.5.1.1). Catalysed by L-asparaginase / beta-aspartyl-peptidase: ASRGL1 (111524332), 111547926.
  L-Asparagine <=> L-Aspartate. ATP + L-Aspartate + L-Glutamine + H2O <=> AMP + Diphosphate + L-Asparagine + L-Glutamate (R00578, EC 6.3.5.4). Catalysed by asparagine synthase (glutamine-hydrolysing): ASNS (111551066).
  ITP <=> IDP. ITP + H2O <=> IDP + Orthophosphate (R00719, EC 3.6.1.5). Catalysed by apyrase: ENTPD1, ENTPD8, ENTPD3.
  IDP <=> IMP. IDP + H2O <=> IMP + Orthophosphate (R00961, EC 3.6.1.5, 3.6.1.6, 3.6.1.64). Catalysed by apyrase: ENTPD1, ENTPD8, ENTPD3; ectonucleoside triphosphate diphosphohydrolase 5/6: ENTPD5, ENTPD6; soluble calcium-activated nucleotidase 1: CANT1; ectonucleoside triphosphate diphosphohydrolase 4: ENTPD4; U8 snoRNA-decapping enzyme: NUDT16 (111539517).
  ITP <=> IMP. ITP + H2O <=> IMP + Diphosphate (R00720, EC 3.6.1.66). Catalysed by XTP/dITP diphosphohydrolase: ITPA.
  ITP <=> IDP. ATP + IDP <=> ADP + ITP (R00722, EC 2.7.4.6). Catalysed by nucleoside-diphosphate kinase: NME4, NME3, NME2, 111537588, NME7, NME6; adenylate/nucleoside-diphosphate kinase: AK9.
  Ethanol <=> Acetaldehyde. Ethanol + NADP+ <=> Acetaldehyde + NADPH + H+ (R00746, EC 1.1.1.2). Catalysed by alcohol dehydrogenase (NADP+): AKR1A1.
  Ethanol <=> Acetaldehyde. Ethanol + NAD+ <=> Acetaldehyde + NADH + H+ (R00754, EC 1.1.1.1). Catalysed by S-(hydroxymethyl)glutathione dehydrogenase / alcohol dehydrogenase: ADH5; alcohol dehydrogenase 1/7: 111525512, 111534960, ADH7, 111547998, 113223322, 113223323, 113223324; alcohol dehydrogenase 6: ADH6; alcohol dehydrogenase 4: ADH4.
  D-Sorbitol <=> D-Fructose. D-Sorbitol + NAD+ <=> D-Fructose + NADH + H+ (R00875, EC 1.1.1.14). Catalysed by L-iditol 2-dehydrogenase: SORD.
  beta-Alanyl-L-arginine <=> beta-Alanine. ATP + L-Arginine + beta-Alanine <=> ADP + Orthophosphate + beta-Alanyl-L-arginine (R00912, EC 6.3.2.11). Catalysed by carnosine synthase: CARNS1.
  P1,P4-Bis(5'-uridyl) tetraphosphate <=> UTP. P1,P4-Bis(5'-uridyl) tetraphosphate + H2O <=> UTP + UMP (R00969, EC 3.6.1.17). Catalysed by bis(5'-nucleosidyl)-tetraphosphatase: NUDT2.
  Dolichyl phosphate D-mannose <=> GDP-mannose + Dolichyl phosphate. GDP-mannose + Dolichyl phosphate <=> GDP + Dolichyl phosphate D-mannose (R01009, EC 2.4.1.83). Catalysed by dolichol-phosphate mannosyltransferase: DPM1 (111521022); dolichol phosphate-mannose biosynthesis regulatory protein: DPM2; dolichol-phosphate mannosyltransferase subunit 3: 111536412, DPM3 (113220172).
  D-Ribose <=> D-Ribose 5-phosphate. ATP + D-Ribose <=> ADP + D-Ribose 5-phosphate (R01051, EC 2.7.1.15). Catalysed by ribokinase: RBKS (111546010).
  ADP-ribose <=> D-Ribose 5-phosphate. ADP-ribose + H2O <=> AMP + D-Ribose 5-phosphate (R01054, EC 3.6.1.13, 3.6.1.53). Catalysed by manganese-dependent ADP-ribose/CDP-alcohol diphosphatase: ADPRM (111525452); ADP-ribose diphosphatase / 8-oxo-dGDP phosphatase / ADP-D-ribose pyrophosphorylase: NUDT5 (111550058); ADP-ribose diphosphatase: NUDT9 (111530865).
  Histamine <=> L-Histidine. L-Histidine <=> Histamine + CO2 (R01167, EC 4.1.1.22). Catalysed by histidine decarboxylase: HDC (111552806).
  P1,P4-Bis(5'-guanosyl) tetraphosphate <=> GTP. P1,P4-Bis(5'-guanosyl) tetraphosphate + H2O <=> GTP + GMP (R01232, EC 3.6.1.17). Catalysed by bis(5'-nucleosidyl)-tetraphosphatase: NUDT2.
  2-Oxosuccinamate <=> Oxaloacetate. 2-Oxosuccinamate + H2O <=> Oxaloacetate + Ammonia (R00348, EC 3.5.1.3). Catalysed by omega-amidase: 111538509, NIT2.
  Acyl-[acyl-carrier protein] <=> trans-2,3-Dehydroacyl-[acyl-carrier protein]. Acyl-[acyl-carrier protein] + NADP+ <=> trans-2,3-Dehydroacyl-[acyl-carrier protein] + NADPH + H+ (R01404, EC 1.3.1.-). Catalysed by fatty acid synthase, animal type: FASN; mitochondrial enoyl-[acyl-carrier protein] reductase / trans-2-enoyl-CoA reductase: MECR.
  D-Xylose <=> Xylitol. Xylitol + NADP+ <=> D-Xylose + NADPH + H+ (R01431, EC 1.1.1.21). Catalysed by aldehyde reductase: 111524773, 111539835, 113223625.
  Cob(I)alamin <=> Cobamide coenzyme. ATP + Cob(I)alamin <=> Triphosphate + Cobamide coenzyme (R01492, EC 2.5.1.17). Catalysed by cob(I)alamin adenosyltransferase: MMAB.
  Deoxycytidine <=> dCMP. dCMP + H2O <=> Deoxycytidine + Orthophosphate (R01664, EC 3.1.3.5, 3.1.3.89). Catalysed by 5'-nucleotidase: NT5DC4, NT5M, NT5C1B, NT5C2, NT5C, NT5C1A; 5'-deoxynucleotidase: HDDC2; 5'-nucleotidase: NT5E.
  Deoxycytidine <=> dCMP. ATP + Deoxycytidine <=> ADP + dCMP (R01666, EC 2.7.1.74). Catalysed by deoxycitidine/deoxyadenosine/deoxyguanosine kinase: DCK.
  Butanoic acid <=> Butanoyl-CoA. ATP + Butanoic acid + CoA <=> AMP + Diphosphate + Butanoyl-CoA (R01176, EC 6.2.1.2). Catalysed by medium-chain acyl-CoA synthetase: ACSM5 (111551185), ACSM3 (111551195), 111551198, ACSM4 (111555897); medium-chain acyl-CoA ligase / lipoate-activating enzyme: ACSM1 (111551197).
  Pyridoxal <=> 4-Pyridoxate. Pyridoxal + Oxygen + H2O <=> 4-Pyridoxate + Hydrogen peroxide (R01709, EC 1.2.3.1). Catalysed by aldehyde oxidase: 111546911, 111546926.
  Pyridoxal <=> Pyridoxamine. Pyridoxamine + H2O + Oxygen <=> Pyridoxal + Ammonia + Hydrogen peroxide (R01710, EC 1.4.3.5). Catalysed by pyridoxamine 5'-phosphate oxidase: PNPO.
  Pyridoxal <=> Pyridoxine. Pyridoxine + Oxygen <=> Pyridoxal + Hydrogen peroxide (R01711, EC 1.4.3.5). Catalysed by pyridoxamine 5'-phosphate oxidase: PNPO.
  (R)-S-Lactoylglutathione <=> (R)-Lactate. (R)-S-Lactoylglutathione + H2O <=> Glutathione + (R)-Lactate (R01736, EC 3.1.2.6). Catalysed by hydroxyacylglutathione hydrolase: HAGH (111524044).
  D-Sorbitol <=> alpha-D-Glucose. D-Sorbitol + NADP+ <=> alpha-D-Glucose + NADPH + H+ (R01787, EC 1.1.1.21). Catalysed by aldehyde reductase: 111524773, 111539835, 113223625.
  Sedoheptulose <=> Sedoheptulose 7-phosphate. ATP + Sedoheptulose <=> ADP + Sedoheptulose 7-phosphate (R01844, EC 2.7.1.14). Catalysed by sedoheptulokinase: SHPK (111521274).
  D-Glucosamine <=> D-Glucosamine 6-phosphate. ATP + D-Glucosamine <=> ADP + D-Glucosamine 6-phosphate (R01961, EC 2.7.1.1). Catalysed by hexokinase: HK3, HK2, HKDC1, HK1.
  Histamine <=> Imidazole-4-acetaldehyde. Histamine + Oxygen + H2O <=> Imidazole-4-acetaldehyde + Ammonia + Hydrogen peroxide (R02150, EC 1.4.3.22). Catalysed by diamine oxidase: AOC1.
  Imidazole-4-acetaldehyde <=> Imidazole-4-acetate. Imidazole-4-acetaldehyde + NAD+ + H2O <=> Imidazole-4-acetate + NADH + H+ (R04065, EC 1.2.1.3). Catalysed by aldehyde dehydrogenase (NAD+): ALDH3A2, ALDH1B1, ALDH2; aldehyde dehydrogenase family 9 member A1: ALDH9A1; aldehyde dehydrogenase family 7 member A1: ALDH7A1.
  Histamine <=> N-Methylhistamine. S-Adenosyl-L-methionine + Histamine <=> S-Adenosyl-L-homocysteine + N-Methylhistamine (R02155, EC 2.1.1.8). Catalysed by histamine N-methyltransferase: HNMT (111528181).
  N-Methylhistamine <=> Methylimidazole acetaldehyde. N-Methylhistamine + H2O + Oxygen <=> Methylimidazole acetaldehyde + Ammonia + Hydrogen peroxide (R04674, EC 1.4.3.22, 1.4.3.4). Catalysed by monoamine oxidase: 111536409, MAOB; diamine oxidase: AOC1.
  Methylimidazole acetaldehyde <=> Methylimidazoleacetic acid. Methylimidazole acetaldehyde + NAD+ + H2O <=> Methylimidazoleacetic acid + NADH + H+ (R04996, EC 1.2.1.5). Catalysed by aldehyde dehydrogenase (NAD(P)+): ALDH3B2, ALDH3B1, ALDH3A1.
  5alpha-Pregnane-3,20-dione <=> Progesterone. 5alpha-Pregnane-3,20-dione + NADP+ <=> Progesterone + NADPH + H+ (R02208, EC 1.3.1.22). Catalysed by 3-oxo-5-alpha-steroid 4-dehydrogenase 1: SRD5A1; 3-oxo-5-alpha-steroid 4-dehydrogenase 2: SRD5A2; 3-oxo-5-alpha-steroid 4-dehydrogenase 3 / polyprenol reductase: SRD5A3.
  Prostaglandin H2 <=> Prostaglandin G2. Prostaglandin H2 + Acceptor + H2O <=> Prostaglandin G2 + Reduced acceptor (R00073, EC 1.14.99.1). Catalysed by prostaglandin-endoperoxide synthase 1: PTGS1 (111531359); prostaglandin-endoperoxide synthase 2: PTGS2 (111536921).
  Prostaglandin G2 <=> Arachidonate. Arachidonate + 2 Oxygen <=> Prostaglandin G2 (R01590, EC 1.14.99.1). Catalysed by prostaglandin-endoperoxide synthase 1: PTGS1; prostaglandin-endoperoxide synthase 2: PTGS2.
  Arachidonate <=> Phosphatidylcholine. Phosphatidylcholine + H2O <=> 1-Acyl-sn-glycero-3-phosphocholine + Arachidonate (R01317, EC 3.1.1.4). Catalysed by secretory phospholipase A2: PLA2G3, PLA2G12B, PLA2G1B, PLA2G2E, PLA2G2F, PLA2G2C, PLA2G5, PLA2G2A, PLA2G2D, PLA2G12A; phospholipase B1, membrane-associated: PLB1; cytosolic phospholipase A2: PLA2G4C, PLA2G4E, PLA2G4B, PLA2G4D, 111534477, PLA2G4A, 113224231; calcium-independent phospholipase A2: PLA2G6; HRAS-like suppressor 3: PLAAT2, PLAAT3.
  Arachidonate <=> 12(S)-HPETE. Arachidonate + Oxygen <=> 12(S)-HPETE (R01596, EC 1.13.11.31). Catalysed by arachidonate 12-lipoxygenase: ALOX12 (111521261), 111521361.
  12(S)-HPETE <=> Hepoxilin A3 (R07039, EC 5.4.4.7). Catalysed by hydroperoxy icosatetraenoate dehydratase/isomerase: ALOXE3 (111527078).
  12(S)-HPETE <=> Hepoxilin B3 (R07040, EC 5.4.4.7). Catalysed by hydroperoxy icosatetraenoate dehydratase/isomerase: ALOXE3.
  Arachidonate <=> 12(R)-HPETE. Arachidonate + Oxygen <=> 12(R)-HPETE (R07038, EC 1.13.11.-). Catalysed by arachidonate 12-lipoxygenase (R-type): ALOX12B (111527094).
  Arachidonate <=> 14,15-EET. Arachidonate + Oxygen + NADPH + H+ <=> 14,15-EET + NADP+ + H2O (R07048, EC 1.14.14.1, 1.14.14.-). Catalysed by cytochrome P450 family 2 subfamily C: 111538683, 111538726; cytochrome P450 family 2 subfamily J: CYP2J2 (111522986); cytochrome P450 family 2 subfamily B6: 111554026; cytochrome P450 family 2 subfamily C8: 111529253; cytochrome P450 family 2 subfamily C9: 111531037, 111552212.
  14,15-EET <=> 14,15-DHET. 14,15-EET + H2O <=> 14,15-DHET (R07108, EC 3.3.2.10). Catalysed by soluble epoxide hydrolase / lipid-phosphate phosphatase: EPHX2.
  Arachidonate <=> 11,12-EET. Arachidonate + Oxygen + NADPH + H+ <=> 11,12-EET + NADP+ + H2O (R07050, EC 1.14.14.1, 1.14.14.-). Catalysed by cytochrome P450 family 2 subfamily C: 111538683, 111538726; cytochrome P450 family 2 subfamily J: CYP2J2; cytochrome P450 family 2 subfamily B6: 111554026; cytochrome P450 family 2 subfamily C8: 111529253; cytochrome P450 family 2 subfamily C9: 111531037, 111552212.
  11,12-EET <=> 11,12-DHET. 11,12-EET + H2O <=> 11,12-DHET (R07109, EC 3.3.2.10). Catalysed by soluble epoxide hydrolase / lipid-phosphate phosphatase: EPHX2.
  Arachidonate <=> 8,9-EET. Arachidonate + Oxygen + NADPH + H+ <=> 8,9-EET + NADP+ + H2O (R07051, EC 1.14.14.1, 1.14.14.-). Catalysed by cytochrome P450 family 2 subfamily C: 111538683, 111538726; cytochrome P450 family 2 subfamily J: CYP2J2; cytochrome P450 family 2 subfamily B6: 111554026; cytochrome P450 family 2 subfamily C9: 111531037, 111552212.
  8,9-EET <=> 8,9-DHET. 8,9-EET + H2O <=> 8,9-DHET (R07110, EC 3.3.2.10). Catalysed by soluble epoxide hydrolase / lipid-phosphate phosphatase: EPHX2.
  Arachidonate <=> 5,6-EET. Arachidonate + Oxygen + NADPH + H+ <=> 5,6-EET + NADP+ + H2O (R07052, EC 1.14.14.1, 1.14.14.-). Catalysed by cytochrome P450 family 2 subfamily C: 111538683, 111538726; cytochrome P450 family 2 subfamily J: CYP2J2; cytochrome P450 family 2 subfamily B6: 111554026.
  5,6-EET <=> 5,6-DHET. 5,6-EET + H2O <=> 5,6-DHET (R07111, EC 3.3.2.10). Catalysed by soluble epoxide hydrolase / lipid-phosphate phosphatase: EPHX2.
  Arachidonate <=> 8(S)-HPETE. Arachidonate + Oxygen <=> 8(S)-HPETE (R07053, EC 1.13.11.-). Catalysed by arachidonate 15-lipoxygenase (second type) / 8-lipoxygenase (S-type): ALOX15B (111527063).
  Prostaglandin H2 <=> Prostaglandin I2 (R02267, EC 5.3.99.4). Catalysed by prostacyclin synthase: PTGIS (111521024).
  Prostaglandin D2 <=> Prostaglandin H2. Prostaglandin H2 <=> Prostaglandin D2 (R02266, EC 5.3.99.2). Catalysed by prostaglandin-H2 D-isomerase: PTGDS (111553052); prostaglandin-H2 D-isomerase / glutathione transferase: HPGDS.
  Thromboxane A2 <=> Prostaglandin H2. Prostaglandin H2 <=> Thromboxane A2 (R02268, EC 5.3.99.5). Catalysed by thromboxane-A synthase: TBXAS1 (111521449).
  Nicotinamide-beta-riboside <=> Nicotinamide. Nicotinamide-beta-riboside + Orthophosphate <=> Nicotinamide + alpha-D-Ribose 1-phosphate (R02294, EC 2.4.2.1). Catalysed by purine-nucleoside phosphorylase: PNP.
  Nicotinamide-beta-riboside <=> Nicotinamide D-ribonucleotide. Nicotinamide D-ribonucleotide + H2O <=> Nicotinamide-beta-riboside + Orthophosphate (R02323, EC 3.1.3.5). Catalysed by 5'-nucleotidase: NT5DC4, NT5M, NT5C1B, NT5C2, NT5C, NT5C1A; 5'-nucleotidase: NT5E.
  Nicotinamide D-ribonucleotide <=> NAD+. NAD+ + H2O <=> AMP + Nicotinamide D-ribonucleotide (R00103, EC 3.6.1.22, 3.6.1.9). Catalysed by ectonucleotide pyrophosphatase/phosphodiesterase family member 1/3: ENPP3, ENPP1; NAD+ diphosphatase: NUDT13, NUDT12.
  Nicotinamide D-ribonucleotide <=> NAD+. ATP + Nicotinamide D-ribonucleotide <=> Diphosphate + NAD+ (R00137, EC 2.7.7.1, 2.7.7.18). Catalysed by nicotinamide mononucleotide adenylyltransferase: NMNAT3, NMNAT2, NMNAT1.
  Nicotinamide D-ribonucleotide <=> Nicotinamide. Nicotinamide D-ribonucleotide + Diphosphate <=> Nicotinamide + 5-Phospho-alpha-D-ribose 1-diphosphate (R01271, EC 2.4.2.12). Catalysed by nicotinamide phosphoribosyltransferase: NAMPT (111520383).
  Nicotinamide-beta-riboside <=> Nicotinamide D-ribonucleotide. ATP + Nicotinamide-beta-riboside <=> ADP + Nicotinamide D-ribonucleotide (R02324, EC 2.7.1.22). Catalysed by nicotinamide/nicotinate riboside kinase: NMRK2, NMRK1.
  Bilirubin <=> Bilirubin beta-diglucuronide. 2 UDP-glucuronate + Bilirubin <=> 2 UDP + Bilirubin beta-diglucuronide (R02389, EC 2.4.1.17). Catalysed by glucuronosyltransferase: 111523766, 111528188, 111528189, 111529608, 111529609, UGT2A3, UGT2B4, 111529615, 111529733, 111535247, 111553768, 111555797, 111555799, 113223553, 113223554, 113223555, 116418968.
  Bilirubin <=> Biliverdin. Bilirubin + NAD+ <=> Biliverdin + NADH + H+ (R02391, EC 1.3.1.24). Catalysed by biliverdin reductase: BLVRA (111552284); biliverdin reductase / flavin reductase: BLVRB (111553962).
  Bilirubin <=> Biliverdin. Bilirubin + NADP+ <=> Biliverdin + NADPH + H+ (R02393, EC 1.3.1.24). Catalysed by biliverdin reductase: BLVRA; biliverdin reductase / flavin reductase: BLVRB.
  Cysteamine <=> Hypotaurine. Cysteamine + Oxygen <=> Hypotaurine (R02467, EC 1.13.11.19). Catalysed by cysteamine dioxygenase: ADO (111537960).
  Deoxycytidine <=> Deoxyuridine. Deoxycytidine + H2O <=> Deoxyuridine + Ammonia (R02485, EC 3.5.4.5). Catalysed by cytidine deaminase: CDA; cytidine deaminase: CDADC1.
  Deoxyuridine <=> dUMP. ATP + Deoxyuridine <=> ADP + dUMP (R02099, EC 2.7.1.21). Catalysed by thymidine kinase: TK2, TK1.
  Deoxyuridine <=> dUMP. dUMP + H2O <=> Deoxyuridine + Orthophosphate (R02102, EC 3.1.3.5, 3.1.3.89). Catalysed by 5'-nucleotidase: NT5DC4, NT5M, NT5C1B, NT5C2, NT5C, NT5C1A; 5'-deoxynucleotidase: HDDC2; 5'-nucleotidase: NT5E.
  Deoxyuridine <=> Uracil. Deoxyuridine + Orthophosphate <=> Uracil + 2-Deoxy-D-ribose 1-phosphate (R02484, EC 2.4.2.3, 2.4.2.4, 2.4.2.1). Catalysed by uridine phosphorylase: UPP2, UPP1; thymidine phosphorylase: TYMP; purine-nucleoside phosphorylase: PNP.
  (R)-Lactaldehyde <=> Methylglyoxal. (R)-Lactaldehyde + NAD+ <=> Methylglyoxal + NADH + H+ (R02527, EC 1.1.1.79). Catalysed by glyoxylate/hydroxypyruvate reductase: GRHPR.
  (R)-S-Lactoylglutathione <=> Methylglyoxal. (R)-S-Lactoylglutathione <=> Glutathione + Methylglyoxal (R02530, EC 4.4.1.5). Catalysed by lactoylglutathione lyase: GLO1 (111543006).
  Prostaglandin F2alpha <=> Prostaglandin E2. Prostaglandin F2alpha + NADP+ <=> Prostaglandin E2 + NADPH + H+ (R02581, EC 1.1.1.184, 1.1.1.189). Catalysed by carbonyl reductase 1: CBR1; carbonyl reductase 3: CBR3 (111525662).
  Prostaglandin E2 <=> Prostaglandin H2. Prostaglandin H2 <=> Prostaglandin E2 (R02265, EC 5.3.99.3). Catalysed by microsomal prostaglandin-E synthase 2: PTGES2 (111545885); microsomal prostaglandin-E synthase 1: PTGES (111545851); cytosolic prostaglandin-E synthase: PTGES3 (111541835).
  N-Trimethyl-2-aminoethylphosphonate <=> CMP-N-trimethyl-2-aminoethylphosphonate. CTP + N-Trimethyl-2-aminoethylphosphonate <=> Diphosphate + CMP-N-trimethyl-2-aminoethylphosphonate (R02590, EC 2.7.7.15). Catalysed by choline-phosphate cytidylyltransferase: PCYT1B, PCYT1A.
  CMP-N-trimethyl-2-aminoethylphosphonate <=> Diacylglyceryl-N-trimethyl-2-aminoethylphosphonate. CMP-N-trimethyl-2-aminoethylphosphonate + 1,2-Diacyl-sn-glycerol <=> CMP + Diacylglyceryl-N-trimethyl-2-aminoethylphosphonate (R04922, EC 2.7.8.2). Catalysed by diacylglycerol cholinephosphotransferase: CHPT1; choline/ethanolamine phosphotransferase: CEPT1.
  beta-D-Fructose 2,6-bisphosphate <=> beta-D-Fructose 6-phosphate. beta-D-Fructose 2,6-bisphosphate + H2O <=> beta-D-Fructose 6-phosphate + Orthophosphate (R02731, EC 3.1.3.46). Catalysed by 6-phosphofructo-2-kinase / fructose-2,6-biphosphatase 3: PFKFB3 (111554843); fructose-2,6-bisphosphatase: TIGAR (111535834).
  beta-D-Fructose 6-phosphate <=> alpha-D-Glucose 6-phosphate. alpha-D-Glucose 6-phosphate <=> beta-D-Fructose 6-phosphate (R02740, EC 5.3.1.9). Catalysed by glucose-6-phosphate isomerase: GPI.
  2-Deoxy-D-ribose 1-phosphate <=> 2-Deoxy-D-ribose 5-phosphate (R02749, EC 5.4.2.7). Catalysed by phosphoglucomutase / phosphopentomutase: PGM2.
  2-Deoxy-D-ribose 5-phosphate <=> D-Glyceraldehyde 3-phosphate. 2-Deoxy-D-ribose 5-phosphate <=> D-Glyceraldehyde 3-phosphate + Acetaldehyde (R01066, EC 4.1.2.4). Catalysed by deoxyribose-phosphate aldolase: DERA (111552115).
  2-Deoxy-D-ribose 5-phosphate <=> Deoxyribose. 2-Deoxy-D-ribose 5-phosphate + ADP <=> Deoxyribose + ATP (R02750, EC 2.7.1.15). Catalysed by ribokinase: RBKS.
  3-Oxoacyl-[acyl-carrier protein] <=> (3R)-3-Hydroxyacyl-[acyl-carrier protein]. (3R)-3-Hydroxyacyl-[acyl-carrier protein] + NADP+ <=> 3-Oxoacyl-[acyl-carrier protein] + NADPH + H+ (R02767, EC 1.1.1.-). Catalysed by carbonyl reductase 4 / 3-oxoacyl-[acyl-carrier protein] reductase beta subunit: 111537906, CBR4.
  (3R)-3-Hydroxyacyl-[acyl-carrier protein] <=> trans-2,3-Dehydroacyl-[acyl-carrier protein]. (3R)-3-Hydroxyacyl-[acyl-carrier protein] <=> trans-2,3-Dehydroacyl-[acyl-carrier protein] + H2O (R10208, EC 4.2.1.-). Catalysed by 3-hydroxyacyl-thioester dehydratase, animal type: HTD2.
  P1,P4-Bis(5'-xanthosyl) tetraphosphate <=> XTP. P1,P4-Bis(5'-xanthosyl) tetraphosphate + H2O <=> XTP + Xanthosine 5'-phosphate (R02805, EC 3.6.1.17). Catalysed by bis(5'-nucleosidyl)-tetraphosphatase: NUDT2.
  XTP <=> Xanthosine 5'-phosphate. XTP + H2O <=> Xanthosine 5'-phosphate + Diphosphate (R02720, EC 3.6.1.66). Catalysed by XTP/dITP diphosphohydrolase: ITPA.
  21-Deoxycortisol <=> Cortisol. 21-Deoxycortisol + [Reduced NADPH---hemoprotein reductase] + Oxygen <=> Cortisol + [Oxidized NADPH---hemoprotein reductase] + H2O (R02838, EC 1.14.14.16). Catalysed by steroid 21-monooxygenase: CYP21A2.
  5-Hydroxyindoleacetaldehyde <=> Serotonin. Serotonin + H2O + Oxygen <=> 5-Hydroxyindoleacetaldehyde + Ammonia + Hydrogen peroxide (R02908, EC 1.4.3.4). Catalysed by monoamine oxidase: 111536409, MAOB.
  Pantetheine <=> Pantetheine 4'-phosphate. ATP + Pantetheine <=> ADP + Pantetheine 4'-phosphate (R02971, EC 2.7.1.33). Catalysed by type II pantothenate kinase: 111546481, PANK3, PANK1.
  Pantetheine <=> Pantothenate. Pantetheine + H2O <=> Pantothenate + Cysteamine (R02973, EC 3.5.1.92). Catalysed by pantetheine hydrolase: VNN1 (111554892), VNN2 (111554930), VNN3 (111554957).
  Leukotriene B4 <=> Leukotriene A4. Leukotriene A4 + H2O <=> Leukotriene B4 (R03057, EC 3.3.2.6). Catalysed by leukotriene-A4 hydrolase: LTA4H (111555031).
  Leukotriene A4 <=> 5(S)-HPETE. 5(S)-HPETE <=> Leukotriene A4 + H2O (R03058, EC 1.13.11.34). Catalysed by arachidonate 5-lipoxygenase: ALOX5 (111529801).
  5(S)-HPETE <=> Arachidonate. Arachidonate + Oxygen <=> 5(S)-HPETE (R01595, EC 1.13.11.34). Catalysed by arachidonate 5-lipoxygenase: ALOX5.
  5(S)-HPETE <=> 5(S)-HETE. 2 Glutathione + 5(S)-HPETE <=> Glutathione disulfide + 5(S)-HETE + H2O (R07034, EC 1.11.1.12). Catalysed by phospholipid-hydroperoxide glutathione peroxidase: GPX4.
  Leukotriene C4 <=> Leukotriene A4. Leukotriene A4 + Glutathione <=> Leukotriene C4 (R03059, EC 4.4.1.20). Catalysed by leukotriene-C4 synthase: LTC4S (111527422).
  3-Mercaptolactate <=> Mercaptopyruvate. 3-Mercaptolactate + NAD+ <=> Mercaptopyruvate + NADH + H+ (R03104, EC 1.1.1.27). Catalysed by L-lactate dehydrogenase: 111524323, 111525097, LDHA, LDHB, LDHAL6B, LDHAL6A, LDHC.
  N-Formyl-L-aspartate <=> L-Aspartate. N-Formyl-L-aspartate + H2O <=> Formate + L-Aspartate (R00526, EC 3.5.1.15). Catalysed by aspartoacylase: ASPA.
  4-Trimethylammoniobutanal <=> 4-Trimethylammoniobutanoate. 4-Trimethylammoniobutanal + NAD+ + H2O <=> 4-Trimethylammoniobutanoate + NADH + H+ (R03283, EC 1.2.1.3, 1.2.1.47). Catalysed by aldehyde dehydrogenase (NAD+): ALDH3A2, ALDH1B1, ALDH2; aldehyde dehydrogenase family 9 member A1: ALDH9A1; aldehyde dehydrogenase family 7 member A1: ALDH7A1.
  4-Trimethylammoniobutanoate <=> Carnitine. 4-Trimethylammoniobutanoate + 2-Oxoglutarate + Oxygen <=> Carnitine + Succinate + CO2 (R02397, EC 1.14.11.1). Catalysed by gamma-butyrobetaine dioxygenase: BBOX1 (111554705).
  D-myo-Inositol 1,3-bisphosphate <=> Inositol 1-phosphate. D-myo-Inositol 1,3-bisphosphate + H2O <=> Inositol 1-phosphate + Orthophosphate (R03330, EC 3.1.3.64). Catalysed by myotubularin: MTM1.
  Protein lysine <=> Procollagen 5-hydroxy-L-lysine. Protein lysine + 2-Oxoglutarate + Oxygen <=> Procollagen 5-hydroxy-L-lysine + Succinate + CO2 (R03376, EC 1.14.11.4). Catalysed by procollagen-lysine,2-oxoglutarate 5-dioxygenase 1: PLOD1 (111526327); procollagen-lysine,2-oxoglutarate 5-dioxygenase 2: PLOD2 (111544715); lysyl hydroxylase/galactosyltransferase/glucosyltransferase: PLOD3 (111527915).
  Procollagen 5-hydroxy-L-lysine <=> 5-(D-Galactosyloxy)-L-lysine-procollagen. UDP-alpha-D-galactose + Procollagen 5-hydroxy-L-lysine <=> UDP + 5-(D-Galactosyloxy)-L-lysine-procollagen (R03380, EC 2.4.1.50). Catalysed by collagen beta-1,O-galactosyltransferase: COLGALT2 (111536942), COLGALT1 (111554305); lysyl hydroxylase/galactosyltransferase/glucosyltransferase: PLOD3.
  L-Hydroxylysine <=> 5-Phosphooxy-L-lysine. GTP + L-Hydroxylysine <=> GDP + 5-Phosphooxy-L-lysine (R03378, EC 2.7.1.81). Catalysed by hydroxylysine kinase: HYKK (111528841).
  5-Phosphooxy-L-lysine <=> L-2-Aminoadipate 6-semialdehyde. 5-Phosphooxy-L-lysine + H2O <=> L-2-Aminoadipate 6-semialdehyde + Ammonia + Orthophosphate (R10270, EC 4.2.3.134). Catalysed by 5-phosphonooxy-L-lysine phospho-lyase: PHYKPL (111527442).
  1-(1-Alkenyl)-sn-glycero-3-phosphoethanolamine <=> sn-Glycero-3-phosphoethanolamine. 1-(1-Alkenyl)-sn-glycero-3-phosphoethanolamine + H2O <=> Aldehyde + sn-Glycero-3-phosphoethanolamine (R03415, EC 3.3.2.2). Catalysed by alkenylglycerophosphocholine hydrolase: TMEM86B (111521208), TMEM86A (111555063).
  N6,N6,N6-Trimethyl-L-lysine <=> (3S)-3-Hydroxy-N6,N6,N6-trimethyl-L-lysine. N6,N6,N6-Trimethyl-L-lysine + 2-Oxoglutarate + Oxygen <=> (3S)-3-Hydroxy-N6,N6,N6-trimethyl-L-lysine + Succinate + CO2 (R03451, EC 1.14.11.8). Catalysed by trimethyllysine dioxygenase: TMLHE (111527386).
  1D-myo-Inositol 3,4,5,6-tetrakisphosphate <=> 1D-myo-Inositol 1,3,4,5,6-pentakisphosphate. ATP + 1D-myo-Inositol 3,4,5,6-tetrakisphosphate <=> ADP + 1D-myo-Inositol 1,3,4,5,6-pentakisphosphate (R03479, EC 2.7.1.134). Catalysed by inositol-1,3,4-trisphosphate 5/6-kinase / inositol-tetrakisphosphate 1-kinase: ITPK1.
  Phylloquinone <=> Vitamin K1 epoxide. Phylloquinone + Oxidized dithiothreitol + H2O <=> Vitamin K1 epoxide + Dithiothreitol (R03511, EC 1.17.4.4). Catalysed by vitamin-K-epoxide reductase (warfarin-sensitive): VKORC1 (111525670), 111530454, 111535958, 113219667.
  Vitamin K1 epoxide <=> Phylloquinol. Gla protein + Vitamin K1 epoxide + H2O <=> Gla protein precursor + Phylloquinol + CO2 + Oxygen (R05144, EC 4.1.1.90). Catalysed by vitamin K-dependent gamma-carboxylase: GGCX (111551132).
  2-Hydroxyglutarate <=> 2-Oxoglutarate. 2-Hydroxyglutarate + FAD <=> 2-Oxoglutarate + FADH2 (R03534, EC 1.1.99.2). Catalysed by 2-hydroxyglutarate dehydrogenase: L2HGDH (111549460).
  Carbamate <=> Carbamoyl phosphate. ATP + Carbamate <=> ADP + Carbamoyl phosphate (R01395, EC 6.3.5.5). Catalysed by carbamoyl-phosphate synthase / aspartate carbamoyltransferase / dihydroorotase: CAD.
  L-Selenocysteine <=> L-Alanine + Hydrogen selenide. L-Selenocysteine + Reduced acceptor <=> Hydrogen selenide + L-Alanine + Acceptor (R03599, EC 4.4.1.16). Catalysed by selenocysteine lyase: SCLY (111553788).
  Hydrogen selenide <=> Selenophosphoric acid. ATP + Hydrogen selenide + H2O <=> AMP + Selenophosphoric acid + Orthophosphate (R03595, EC 2.7.9.3). Catalysed by selenide, water dikinase: SEPHS2 (111525726), SEPHS1 (111549996).
  Selenophosphoric acid <=> L-Selenocysteinyl-tRNA(Sec). O-Phosphoseryl-tRNA(Sec) + Selenophosphoric acid + H2O <=> L-Selenocysteinyl-tRNA(Sec) + 2 Orthophosphate (R08224, EC 2.9.1.2). Catalysed by O-phospho-L-seryl-tRNASec:L-selenocysteinyl-tRNA synthase: SEPSECS (111549840).
  Linoleate <=> Phosphatidylcholine. Phosphatidylcholine + H2O <=> 1-Acyl-sn-glycero-3-phosphocholine + Linoleate (R07064, EC 3.1.1.4). Catalysed by secretory phospholipase A2: PLA2G3, PLA2G12B, PLA2G1B, PLA2G2E, PLA2G2F, PLA2G2C, PLA2G5, PLA2G2A, PLA2G2D, PLA2G12A; phospholipase B1, membrane-associated: PLB1; cytosolic phospholipase A2: PLA2G4C, PLA2G4E, PLA2G4B, PLA2G4D, 111534477, PLA2G4A, 113224231; calcium-independent phospholipase A2: PLA2G6; HRAS-like suppressor 3: PLAAT2, PLAAT3.
  Glutaminyl-tRNA <=> L-Glutamine. ATP + L-Glutamine + tRNA(Gln) <=> AMP + Diphosphate + Glutaminyl-tRNA (R03652, EC 6.1.1.18). Catalysed by glutaminyl-tRNA synthetase: QARS1 (111555453).
  L-Dopachrome <=> 5,6-Dihydroxyindole-2-carboxylate (R03673, EC 5.3.3.12). Catalysed by dopachrome tautomerase: 111546588, 113219501.
  5,6-Dihydroxyindole-2-carboxylate <=> 5,6-Indolequinone-2-carboxylic acid. 2 5,6-Dihydroxyindole-2-carboxylate + Oxygen <=> 2 5,6-Indolequinone-2-carboxylic acid + 2 H2O (R08965, EC 1.14.18.-). Catalysed by tyrosinase-related protein 1: TYRP1 (111543403).
  5,6-Dihydroxyindole <=> Indole-5,6-quinone. 2 5,6-Dihydroxyindole + Oxygen <=> 2 Indole-5,6-quinone + 2 H2O (R04884, EC 1.14.18.1). Catalysed by tyrosinase: TYR.
  2-Dehydro-3-deoxy-L-fuconate <=> L-Fuconate. L-Fuconate <=> 2-Dehydro-3-deoxy-L-fuconate + H2O (R03688, EC 4.2.1.68). Catalysed by L-fuconate dehydratase: ENOSF1 (111553545).
  Aminoacetone <=> Methylglyoxal. Aminoacetone + H2O + Oxygen <=> Methylglyoxal + Ammonia + Hydrogen peroxide (R02529, EC 1.4.3.21, 1.4.3.4). Catalysed by monoamine oxidase: 111536409, MAOB; primary-amine oxidase: AOC3, AOC2.
  Linoleoyl-CoA <=> gamma-Linolenoyl-CoA. Linoleoyl-CoA + 2 Ferrocytochrome b5 + Oxygen + 2 H+ <=> gamma-Linolenoyl-CoA + 2 Ferricytochrome b5 + 2 H2O (R03814, EC 1.14.19.3). Catalysed by acyl-CoA 6-desaturase (Delta-6 desaturase): FADS2 (111524318).
  Phylloquinone <=> Phylloquinol. Phylloquinone + NADH + H+ <=> Phylloquinol + NAD+ (R03816, EC 1.6.5.2). Catalysed by NAD(P)H dehydrogenase (quinone): NQO1.
  Tryparedoxin <=> Tryparedoxin disulfide. 2'-Deoxyribonucleoside diphosphate + Tryparedoxin disulfide + H2O <=> Ribonucleoside diphosphate + Tryparedoxin (R08363, EC 1.17.4.1). Catalysed by ribonucleoside-diphosphate reductase subunit M1: RRM1; ribonucleoside-diphosphate reductase subunit M2: RRM2, RRM2B.

The pathway described above: Metabolic pathways - Piliocolobus tephrosceles (Ugandan red Colobus)
KEGG pathway pteh01100
